iATCC19606 (hzauzqy/Exogenous-Nutrients): Nitrotoluene degradation
Organism: an organism or community that the file does not name
3 reactions and 1 gene.

1. Trinitrotoluene + 2 NADPH + 2 H+ REVERSIBLE_RXN_SIGN 4-Hydroxylamino-2,6-dinitrotoluene + 2 NADP+ + H2O Trinitrotoluene + 2 NADPH + 2 H+ (R08014), EC 1.-.-.-
   2 NADPH + 2 H+ + Trinitrotoluene => 2 NADP+ + H2O + 4-Hydroxylamino-2,6-dinitrotoluene  (cytoplasm)
   Genes: COBRAProtein730 [PROKKA_02532]

2. Trinitrotoluene + 2 NADH + 2 H+ REVERSIBLE_RXN_SIGN 4-Hydroxylamino-2,6-dinitrotoluene + 2 NAD+ + H2O Trinitrotoluene + 2 NADH + 2 H+ (R08017), EC 1.-.-.-
   2 NADH + 2 H+ + Trinitrotoluene => 2 NAD+ + H2O + 4-Hydroxylamino-2,6-dinitrotoluene  (cytoplasm)
   Genes: COBRAProtein730 [PROKKA_02532]

3. Trinitrotoluene + 2 NADH + 2 H+ REVERSIBLE_RXN_SIGN 2-Hydroxylamino-4,6-dinitrotoluene + 2 NAD+ + H2O Trinitrotoluene + 2 NADH + 2 H+ (R08042), EC 1.-.-.-
   2 NADH + 2 H+ + Trinitrotoluene <=> 2 NAD+ + H2O + 2-Hydroxylamino-4,6-dinitrotoluene  (cytoplasm)
   Genes: COBRAProtein730 [PROKKA_02532]